A KEGG organism pathway
Organism: Gaopeijia maritima (Prokaryotes > Bacteria > Gemmatimonadota > Gaopeijia)
Projected from a reference pathway through KEGG orthologs, so not all of it need apply to this organism.
Only part of this genome's gene assignments is listed here. (part 2 of 4)

Reaction sequence 15
Step 2: [Lipoyl-carrier protein E2]-N6-octanoyl-L-lysine <=> Enzyme N6-(dihydrolipoyl)lysine. [Lipoyl-carrier protein E2]-N6-octanoyl-L-lysine + [Fe-S] cluster scaffold protein carrying a [4Fe-4S]2+ cluster + 2 S-Adenosyl-L-methionine + 2 Reduced [2Fe-2S] ferredoxin + 8 H+ <=> Enzyme N6-(dihydrolipoyl)lysine + [Fe-S] cluster scaffold protein + 2 Hydrogen sulfide + 4 Fe2+ + 2 L-Methionine + 2 5'-Deoxyadenosine + 2 Oxidized [2Fe-2S] ferredoxin (R12423, EC 2.8.1.8). Catalysed by lipoyl synthase: lipA (V3331_13675).
Step 3: From the substrate of step 1: Octanoyl-[acp] <=> [Glycine cleavage system H]-N6-octanoyl-L-lysine. Octanoyl-[acp] + Glycine cleavage system H <=> [Glycine cleavage system H]-N6-octanoyl-L-lysine + Acyl-carrier protein (R12428, EC 2.3.1.181). Catalysed by lipoyl(octanoyl) transferase: lipB.
Step 4: [Glycine cleavage system H]-N6-octanoyl-L-lysine <=> Dihydrolipoylprotein. [Glycine cleavage system H]-N6-octanoyl-L-lysine + [Fe-S] cluster scaffold protein carrying a [4Fe-4S]2+ cluster + 2 S-Adenosyl-L-methionine + 2 Reduced [2Fe-2S] ferredoxin + 8 H+ <=> Dihydrolipoylprotein + [Fe-S] cluster scaffold protein + 2 Hydrogen sulfide + 4 Fe2+ + 2 L-Methionine + 2 5'-Deoxyadenosine + 2 Oxidized [2Fe-2S] ferredoxin (R12424, EC 2.8.1.8). Catalysed by lipoyl synthase: lipA.

Reaction sequence 16 (genes listed for only part of it)
Step 1: L-Glutamate <=> N-Acetyl-L-glutamate. Reaction R00259.
Step 2: N-Acetyl-L-glutamate <=> N-Acetyl-L-glutamate 5-phosphate. Reaction R02649.
Step 3: N-Acetyl-L-glutamate 5-phosphate <=> N-Acetyl-L-glutamate 5-semialdehyde. N-Acetyl-L-glutamate 5-semialdehyde + Orthophosphate + NADP+ <=> N-Acetyl-L-glutamate 5-phosphate + NADPH + H+ (R03443, EC 1.2.1.38). Catalysed by N-acetyl-gamma-glutamyl-phosphate reductase: argC (V3331_04500).
Step 4: N-Acetyl-L-glutamate 5-semialdehyde <=> N-Acetylornithine. N-Acetylornithine + 2-Oxoglutarate <=> N-Acetyl-L-glutamate 5-semialdehyde + L-Glutamate (R02283, EC 2.6.1.11). Catalysed by acetylornithine/N-succinyldiaminopimelate aminotransferase: V3331_04505.
Step 5: N-Acetylornithine <=> L-Ornithine. N-Acetylornithine + H2O <=> Acetate + L-Ornithine (R00669, EC 3.5.1.16). Catalysed by acetylornithine deacetylase: V3331_13975.

Reaction sequence 17 (genes listed for only part of it)
Step 1: Sedoheptulose 7-phosphate <=> D-glycero-beta-D-manno-Heptose 7-phosphate. Reaction R05645.
Step 2: D-glycero-beta-D-manno-Heptose 7-phosphate <=> D-glycero-beta-D-manno-Heptose 1,7-bisphosphate. ATP + D-glycero-beta-D-manno-Heptose 7-phosphate <=> ADP + D-glycero-beta-D-manno-Heptose 1,7-bisphosphate (R05646, EC 2.7.1.167). Catalysed by D-glycero-beta-D-manno-heptose-7-phosphate kinase: rfaE1 (V3331_06020).
Step 3: D-glycero-beta-D-manno-Heptose 1,7-bisphosphate <=> D-glycero-beta-D-manno-Heptose 1-phosphate. Reaction R05647.
Step 4: D-glycero-beta-D-manno-Heptose 1-phosphate <=> ADP-D-glycero-beta-D-manno-heptose. ATP + D-glycero-beta-D-manno-Heptose 1-phosphate <=> Diphosphate + ADP-D-glycero-beta-D-manno-heptose (R05644, EC 2.7.7.70). Catalysed by D-glycero-beta-D-manno-heptose 1-phosphate adenylyltransferase: rfaE2 (V3331_05970).
Step 5: ADP-D-glycero-beta-D-manno-heptose <=> ADP-L-glycero-beta-D-manno-heptose (R05176, EC 5.1.3.20). Catalysed by ADP-L-glycero-D-manno-heptose 6-epimerase: rfaD (V3331_02245).

Reaction sequence 18 (genes listed for only part of it)
Step 1: L-Histidine <=> Urocanate. L-Histidine <=> Urocanate + Ammonia (R01168, EC 4.3.1.3). Catalysed by histidine ammonia-lyase: hutH (V3331_15515).
Step 2: Urocanate <=> 4-Imidazolone-5-propanoate. 4-Imidazolone-5-propanoate <=> Urocanate + H2O (R02914, EC 4.2.1.49). Catalysed by urocanate hydratase: hutU (V3331_15520).
Step 3: 4-Imidazolone-5-propanoate <=> N-Formimino-L-glutamate. 4-Imidazolone-5-propanoate + H2O <=> N-Formimino-L-glutamate (R02288, EC 3.5.2.7). Catalysed by imidazolonepropionase: hutI (V3331_04345).
Step 4: N-Formimino-L-glutamate <=> N-Formyl-L-glutamate. Reaction R02286.
Step 5: N-Formyl-L-glutamate <=> L-Glutamate. Reaction R00525.

Reaction sequence 19 (genes listed for only part of it)
Step 1: L-Ornithine <=> L-Glutamate 5-semialdehyde. L-Ornithine + 2-Oxoglutarate <=> L-Glutamate 5-semialdehyde + L-Glutamate (R00667, EC 2.6.1.13). Catalysed by ornithine--oxo-acid transaminase: rocD (V3331_01770).
Step 2: L-Glutamate 5-semialdehyde <=> (S)-1-Pyrroline-5-carboxylate. L-Glutamate 5-semialdehyde <=> (S)-1-Pyrroline-5-carboxylate + H2O (R03314). Non-enzymatic.
Step 3: (S)-1-Pyrroline-5-carboxylate <=> L-Proline. L-Proline + NAD+ <=> (S)-1-Pyrroline-5-carboxylate + NADH + H+ (R01248, EC 1.5.1.2). Catalysed by pyrroline-5-carboxylate reductase: proC (V3331_14770). Alternatively: L-Proline + NADP+ <=> (S)-1-Pyrroline-5-carboxylate + NADPH + H+ (R01251, EC 1.5.1.2). Catalysed by pyrroline-5-carboxylate reductase: proC.
Step 4: L-Proline <=> (S)-1-Pyrroline-5-carboxylate. Reaction R01253.

Reaction sequence 20 (genes listed for only part of it)
Step 1: IMP <=> N6-(1,2-Dicarboxyethyl)-AMP. Reaction R01135.
Step 2: N6-(1,2-Dicarboxyethyl)-AMP <=> AMP. N6-(1,2-Dicarboxyethyl)-AMP <=> Fumarate + AMP (R01083, EC 4.3.2.2). Catalysed by adenylosuccinate lyase: purB.
Step 3: AMP => ADP. Reaction R00127 or R00333.
Step 4: ADP <=> ATP. ATP + NDP <=> ADP + Nucleoside triphosphate (R00331, EC 2.7.4.6). Catalysed by nucleoside-diphosphate kinase: ndk.

Reaction sequence 21 (genes listed for only part of it)
Step 1: D-Ribulose 5-phosphate <=> D-Arabinose 5-phosphate. Reaction R01530.
Step 2: D-Arabinose 5-phosphate <=> 3-Deoxy-D-manno-octulosonate 8-phosphate. 3-Deoxy-D-manno-octulosonate 8-phosphate + Orthophosphate <=> Phosphoenolpyruvate + D-Arabinose 5-phosphate + H2O (R03254, EC 2.5.1.55). Catalysed by 2-dehydro-3-deoxyphosphooctonate aldolase (KDO 8-P synthase): kdsA (V3331_05415).
Step 3: 3-Deoxy-D-manno-octulosonate 8-phosphate <=> 3-Deoxy-D-manno-octulosonate. Reaction R03350.
Step 4: 3-Deoxy-D-manno-octulosonate <=> CMP-3-deoxy-D-manno-octulosonate. CTP + 3-Deoxy-D-manno-octulosonate <=> Diphosphate + CMP-3-deoxy-D-manno-octulosonate (R03351, EC 2.7.7.38). Catalysed by 3-deoxy-manno-octulosonate cytidylyltransferase (CMP-KDO synthetase): kdsB (V3331_05405).

Reaction sequence 22 (genes listed for only part of it)
Step 1: 3-Methyl-2-oxobutanoic acid + Acetyl-CoA <=> alpha-Isopropylmalate. Reaction R01213.
Step 2: alpha-Isopropylmalate => (2R,3S)-3-Isopropylmalate. alpha-Isopropylmalate <=> 2-Isopropylmaleate + H2O (R03968, EC 4.2.1.33). Catalysed by 3-isopropylmalate/(R)-2-methylmalate dehydratase large subunit: leuC (V3331_15235); 3-isopropylmalate/(R)-2-methylmalate dehydratase small subunit: leuD (V3331_15240). Then: (2R,3S)-3-Isopropylmalate <=> 2-Isopropylmaleate + H2O (R04001, EC 4.2.1.33). Catalysed by 3-isopropylmalate/(R)-2-methylmalate dehydratase large subunit: leuC; 3-isopropylmalate/(R)-2-methylmalate dehydratase small subunit: leuD.
Step 3: (2R,3S)-3-Isopropylmalate <=> 4-Methyl-2-oxopentanoate. Reaction R04426 then R01652.

Reaction sequence 23 (genes listed for only part of it)
Step 1: Phosphatidate <=> CDP-diacylglycerol. Reaction R01799.
Step 2: CDP-diacylglycerol <=> Phosphatidylserine. CDP-diacylglycerol + L-Serine <=> CMP + Phosphatidylserine (R01800, EC 2.7.8.8). Catalysed by CDP-diacylglycerol---serine O-phosphatidyltransferase: pssA (V3331_07665).
Step 3: Phosphatidylserine <=> Phosphatidylethanolamine. Phosphatidylserine <=> Phosphatidylethanolamine + CO2 (R02055, EC 4.1.1.65). Catalysed by phosphatidylserine decarboxylase: asd (V3331_11335).

Reaction sequence 24
Step 1: Starch <=> D-Glucose 1-phosphate. Starch + Orthophosphate <=> Amylose + D-Glucose 1-phosphate (R02111, EC 2.4.1.1). Catalysed by glycogen phosphorylase: glgP (V3331_10925).
Step 2: D-Glucose 1-phosphate <=> D-Glucose 6-phosphate (R08639, EC 5.4.2.2). Catalysed by phosphoglucomutase: pgm (V3331_02630).

Reaction sequence 25 (genes listed for only part of it)
Step 1: Acetyl-CoA + Oxaloacetate <=> Citrate. Reaction R00351 (V3331_07270), as in step 1 of reaction sequence 10.
Step 2: Citrate <=> Isocitrate. Reaction R01325 (acnA), as in step 2 of reaction sequence 10. Then: Reaction R01900 (acnA), as in step 2 of reaction sequence 10. Alternatively: Reaction R01324 (acnA), as in step 2 of reaction sequence 10.
Step 3: Isocitrate <=> 2-Oxoglutarate. Reaction R00709 (V3331_17935), as in step 3 of reaction sequence 10.
Step 4: 2-Oxoglutarate + Enzyme N6-(lipoyl)lysine => [Dihydrolipoyllysine-residue succinyltransferase] S-succinyldihydrolipoyllysine. 2-Oxoglutarate + Thiamin diphosphate <=> 3-Carboxy-1-hydroxypropyl-ThPP + CO2 (R00621, EC 1.2.4.2). Catalysed by 2-oxoglutarate dehydrogenase E1 component: V3331_12435. Then: 3-Carboxy-1-hydroxypropyl-ThPP + Enzyme N6-(lipoyl)lysine <=> [Dihydrolipoyllysine-residue succinyltransferase] S-succinyldihydrolipoyllysine + Thiamin diphosphate (R03316, EC 1.2.4.2). Catalysed by 2-oxoglutarate dehydrogenase E1 component: V3331_12435. Alternatively: 2-Oxoglutarate + Enzyme N6-(lipoyl)lysine <=> [Dihydrolipoyllysine-residue succinyltransferase] S-succinyldihydrolipoyllysine + CO2 (R01700, EC 1.2.4.2). Catalysed by 2-oxoglutarate dehydrogenase E1 component: V3331_12435.
Step 5: [Dihydrolipoyllysine-residue succinyltransferase] S-succinyldihydrolipoyllysine => Succinyl-CoA + Enzyme N6-(dihydrolipoyl)lysine. Reaction R02570.
Step 6: Enzyme N6-(dihydrolipoyl)lysine <=> Enzyme N6-(lipoyl)lysine. Enzyme N6-(dihydrolipoyl)lysine + NAD+ <=> Enzyme N6-(lipoyl)lysine + NADH + H+ (R07618, EC 1.8.1.4). Catalysed by dihydrolipoyl dehydrogenase: lpdA.
Step 7: Succinyl-CoA <=> Succinate. ATP + Succinate + CoA <=> ADP + Orthophosphate + Succinyl-CoA (R00405, EC 6.2.1.5). Catalysed by succinyl-CoA synthetase alpha subunit: sucD (V3331_06730); succinyl-CoA synthetase beta subunit: sucC (V3331_06735).
Step 8: Succinate <=> Fumarate. Quinone + Succinate <=> Hydroquinone + Fumarate (R02164, EC 1.3.5.1). Catalysed by succinate dehydrogenase flavoprotein subunit: V3331_06970; succinate dehydrogenase cytochrome b subunit: V3331_06975.
Step 9: Fumarate <=> (S)-Malate. Reaction R01082.
Step 10: (S)-Malate <=> Oxaloacetate. (S)-Malate + NAD+ <=> Oxaloacetate + NADH + H+ (R00342, EC 1.1.1.37). Catalysed by malate dehydrogenase: mdh (V3331_06980).

Reaction sequence 26 (genes listed for only part of it)
Step 1: L-Aspartate <=> 4-Phospho-L-aspartate. Reaction R00480 (thrA), as in step 1 of reaction sequence 4.
Step 2: 4-Phospho-L-aspartate <=> L-Aspartate 4-semialdehyde. Reaction R02291 (asd), as in step 2 of reaction sequence 4.
Step 3: L-Aspartate 4-semialdehyde <=> L-Homoserine. L-Homoserine + NAD+ <=> L-Aspartate 4-semialdehyde + NADH + H+ (R01773, EC 1.1.1.3). Catalysed by bifunctional aspartokinase / homoserine dehydrogenase 1: thrA. Alternatively: L-Homoserine + NADP+ <=> L-Aspartate 4-semialdehyde + NADPH + H+ (R01775, EC 1.1.1.3). Catalysed by bifunctional aspartokinase / homoserine dehydrogenase 1: thrA.
Step 4: L-Homoserine <=> O-Succinyl-L-homoserine. Succinyl-CoA + L-Homoserine <=> CoA + O-Succinyl-L-homoserine (R01777, EC 2.3.1.46). Catalysed by homoserine O-acetyltransferase/O-succinyltransferase: V3331_15255.
Step 5: O-Succinyl-L-homoserine <=> L-Cystathionine. O-Succinyl-L-homoserine + L-Cysteine <=> L-Cystathionine + Succinate (R03260, EC 2.5.1.48). Catalysed by cystathionine gamma-synthase: metB (V3331_14785).
Step 6: From the product of step 3: L-Homoserine <=> O-Phospho-L-homoserine. Reaction R01771.
Step 7: O-Phospho-L-homoserine <=> L-Cystathionine. Reaction R13363.
Step 8: L-Cystathionine <=> L-Homocysteine. Reaction R01286.
Step 9: L-Homocysteine <=> L-Methionine. 5-Methyltetrahydrofolate + L-Homocysteine <=> Tetrahydrofolate + L-Methionine (R00946, EC 2.1.1.13). Catalysed by 5-methyltetrahydrofolate--homocysteine methyltransferase: metH (V3331_09060).

Reaction sequence 27 (genes listed for only part of it)
Step 1: L-Glutamate <=> L-Glutamyl-tRNA(Glu). tRNA(Glu) + L-Glutamate + ATP <=> L-Glutamyl-tRNA(Glu) + Diphosphate + AMP (R05578, EC 6.1.1.17). Catalysed by glutamyl-tRNA synthetase: gltX (V3331_03760), gltX (V3331_05755).
Step 2: L-Glutamyl-tRNA(Glu) <=> (S)-4-Amino-5-oxopentanoate. L-Glutamyl-tRNA(Glu) + NADPH + H+ <=> (S)-4-Amino-5-oxopentanoate + tRNA(Glu) + NADP+ (R04109, EC 1.2.1.70). Catalysed by glutamyl-tRNA reductase: hemA (V3331_14800).
Step 3: (S)-4-Amino-5-oxopentanoate <=> 5-Aminolevulinate. 5-Aminolevulinate <=> (S)-4-Amino-5-oxopentanoate (R02272, EC 5.4.3.8). Catalysed by glutamate-1-semialdehyde 2,1-aminomutase: hemL (V3331_09440).
Step 4: 5-Aminolevulinate <=> Porphobilinogen. 2 5-Aminolevulinate <=> Porphobilinogen + 2 H2O (R00036, EC 4.2.1.24). Catalysed by porphobilinogen synthase: hemB (V3331_09435).
Step 5: Porphobilinogen <=> Hydroxymethylbilane. 4 Porphobilinogen + H2O <=> Hydroxymethylbilane + 4 Ammonia (R00084, EC 2.5.1.61). Catalysed by hydroxymethylbilane synthase: hemC (V3331_09425).
Step 6: Hydroxymethylbilane <=> Uroporphyrinogen III. Reaction R03165.
Step 7: Uroporphyrinogen III <=> Coproporphyrinogen III. Uroporphyrinogen III <=> Coproporphyrinogen III + 4 CO2 (R03197, EC 4.1.1.37). Catalysed by uroporphyrinogen decarboxylase: hemE (V3331_09445).
Step 8: Coproporphyrinogen III <=> Protoporphyrinogen IX. Reaction R03220 or R06895.
Step 9: Protoporphyrinogen IX <=> Protoporphyrin. Reaction R03222 or R09489 or R12605.
Step 10: Protoporphyrin <=> Heme. Protoporphyrin + Fe2+ <=> Heme + 2 H+ (R00310, EC 4.98.1.1). Catalysed by protoporphyrin/coproporphyrin ferrochelatase: hemH (V3331_14805).

Reaction sequence 28 (genes listed for only part of it)
Step 1: D-Glyceraldehyde 3-phosphate + Pyruvate <=> 1-Deoxy-D-xylulose 5-phosphate. Pyruvate + D-Glyceraldehyde 3-phosphate <=> 1-Deoxy-D-xylulose 5-phosphate + CO2 (R05636, EC 2.2.1.7). Catalysed by 1-deoxy-D-xylulose-5-phosphate synthase: dxs (V3331_04305).
Step 2: 1-Deoxy-D-xylulose 5-phosphate <=> 2-C-Methyl-D-erythritol 4-phosphate. 2-C-Methyl-D-erythritol 4-phosphate + NADP+ <=> 1-Deoxy-D-xylulose 5-phosphate + NADPH + H+ (R05688, EC 1.1.1.267). Catalysed by 1-deoxy-D-xylulose-5-phosphate reductoisomerase: dxr (V3331_03230).
Step 3: 2-C-Methyl-D-erythritol 4-phosphate <=> 4-(Cytidine 5'-diphospho)-2-C-methyl-D-erythritol. 2-C-Methyl-D-erythritol 4-phosphate + CTP <=> 4-(Cytidine 5'-diphospho)-2-C-methyl-D-erythritol + Diphosphate (R05633, EC 2.7.7.60). Catalysed by 2-C-methyl-D-erythritol 4-phosphate cytidylyltransferase: ispD (V3331_07100).
Step 4: 4-(Cytidine 5'-diphospho)-2-C-methyl-D-erythritol <=> 2-Phospho-4-(cytidine 5'-diphospho)-2-C-methyl-D-erythritol. 4-(Cytidine 5'-diphospho)-2-C-methyl-D-erythritol + ATP <=> 2-Phospho-4-(cytidine 5'-diphospho)-2-C-methyl-D-erythritol + ADP (R05634, EC 2.7.1.148). Catalysed by 4-diphosphocytidyl-2-C-methyl-D-erythritol kinase: ispE (V3331_02885).
Step 5: 2-Phospho-4-(cytidine 5'-diphospho)-2-C-methyl-D-erythritol <=> 2-C-Methyl-D-erythritol 2,4-cyclodiphosphate. 2-Phospho-4-(cytidine 5'-diphospho)-2-C-methyl-D-erythritol <=> 2-C-Methyl-D-erythritol 2,4-cyclodiphosphate + CMP (R05637, EC 4.6.1.12). Catalysed by 2-C-methyl-D-erythritol 2,4-cyclodiphosphate synthase: ispF (V3331_06665).
Step 6: 2-C-Methyl-D-erythritol 2,4-cyclodiphosphate <=> 1-Hydroxy-2-methyl-2-butenyl 4-diphosphate. 2-C-Methyl-D-erythritol 2,4-cyclodiphosphate + 2 Reduced ferredoxin <=> 1-Hydroxy-2-methyl-2-butenyl 4-diphosphate + H2O + 2 Oxidized ferredoxin (R08689, EC 1.17.7.1). Catalysed by (E)-4-hydroxy-3-methylbut-2-enyl-diphosphate synthase: ispG (V3331_03725). Alternatively: 1-Hydroxy-2-methyl-2-butenyl 4-diphosphate + H2O + Oxidized flavodoxin <=> 2-C-Methyl-D-erythritol 2,4-cyclodiphosphate + Reduced flavodoxin (R10859, EC 1.17.7.3). Catalysed by (E)-4-hydroxy-3-methylbut-2-enyl-diphosphate synthase: ispG.
Step 7: 1-Hydroxy-2-methyl-2-butenyl 4-diphosphate <=> Isopentenyl diphosphate. Reaction R05884.
Step 8: Isopentenyl diphosphate <=> Dimethylallyl diphosphate. Reaction R01123.

Reaction sequence 29 (genes listed for only part of it)
Step 1: GTP <=> Formamidopyrimidine nucleoside triphosphate. GTP + H2O <=> Formamidopyrimidine nucleoside triphosphate (R00428, EC 3.5.4.16). Catalysed by GTP cyclohydrolase IA: folE (V3331_17695).
Step 2: Formamidopyrimidine nucleoside triphosphate <=> 2,5-Diaminopyrimidine nucleoside triphosphate. Formamidopyrimidine nucleoside triphosphate + H2O <=> 2,5-Diaminopyrimidine nucleoside triphosphate + Formate (R05046, EC 3.5.4.16). Catalysed by GTP cyclohydrolase IA: folE.
Step 3: 2,5-Diaminopyrimidine nucleoside triphosphate <=> 2,5-Diamino-6-(5'-triphosphoryl-3',4'-trihydroxy-2'-oxopentyl)-amino-4-oxopyrimidine (R05048, EC 3.5.4.16). Catalysed by GTP cyclohydrolase IA: folE.
Step 4: 2,5-Diamino-6-(5'-triphosphoryl-3',4'-trihydroxy-2'-oxopentyl)-amino-4-oxopyrimidine <=> 7,8-Dihydroneopterin 3'-triphosphate. 7,8-Dihydroneopterin 3'-triphosphate + H2O <=> 2,5-Diamino-6-(5'-triphosphoryl-3',4'-trihydroxy-2'-oxopentyl)-amino-4-oxopyrimidine (R04639, EC 3.5.4.16). Catalysed by GTP cyclohydrolase IA: folE.
Step 5: 7,8-Dihydroneopterin 3'-triphosphate <=> 6-Carboxy-5,6,7,8-tetrahydropterin. 7,8-Dihydroneopterin 3'-triphosphate + H2O <=> 6-Carboxy-5,6,7,8-tetrahydropterin + Acetaldehyde + Triphosphate (R09959, EC 4.1.2.50). Catalysed by 6-pyruvoyltetrahydropterin/6-carboxytetrahydropterin synthase: V3331_09210.
Step 6: 6-Carboxy-5,6,7,8-tetrahydropterin <=> 7-Carboxy-7-carbaguanine. 6-Carboxy-5,6,7,8-tetrahydropterin <=> 7-Carboxy-7-carbaguanine + Ammonia (R10002, EC 4.3.99.3). Catalysed by 7-carboxy-7-deazaguanine synthase: queE (V3331_14950).
Step 7: 7-Carboxy-7-carbaguanine <=> 7-Cyano-7-carbaguanine. Reaction R09978.
Step 8: 7-Cyano-7-carbaguanine <=> 7-Aminomethyl-7-carbaguanine. Reaction R07605.

Reaction sequence 30 (genes listed for only part of it)
Step 1: Sulfur-carrier protein <=> Adenylyl-[sulfur-carrier protein]. Reaction R07459.
Step 2: Adenylyl-[sulfur-carrier protein] <=> Thiocarboxy-[sulfur-carrier protein]. Reaction R07461.
Step 3: New starting compound: Glycine <=> Iminoglycine. Glycine + Oxygen <=> Iminoglycine + Hydrogen peroxide (R07463, EC 1.4.3.19). Catalysed by glycine oxidase: thiO (V3331_07950).
Step 4: 1-Deoxy-D-xylulose 5-phosphate + Iminoglycine + Thiocarboxy-[sulfur-carrier protein] <=> 2-[(2R,5Z)-2-Carboxy-4-methylthiazol-5(2H)-ylidene]ethyl phosphate. 1-Deoxy-D-xylulose 5-phosphate + Iminoglycine + Thiocarboxy-[sulfur-carrier protein] <=> 2-[(2R,5Z)-2-Carboxy-4-methylthiazol-5(2H)-ylidene]ethyl phosphate + Sulfur-carrier protein + 2 H2O (R10247, EC 2.8.1.10). Catalysed by thiazole synthase: V3331_00765.
Step 5: 2-[(2R,5Z)-2-Carboxy-4-methylthiazol-5(2H)-ylidene]ethyl phosphate <=> 2-(2-Carboxy-4-methylthiazol-5-yl)ethyl phosphate. Reaction R09977.
Step 6: New starting compound: Aminoimidazole ribotide <=> 4-Amino-2-methyl-5-(phosphooxymethyl)pyrimidine. Aminoimidazole ribotide + S-Adenosyl-L-methionine <=> 4-Amino-2-methyl-5-(phosphooxymethyl)pyrimidine + 5'-Deoxyadenosine + L-Methionine + Formate + CO (R03472, EC 4.1.99.17). Catalysed by phosphomethylpyrimidine synthase: thiC (V3331_15435).
Step 7: 4-Amino-2-methyl-5-(phosphooxymethyl)pyrimidine <=> 4-Amino-5-hydroxymethyl-2-methylpyrimidine diphosphate. ATP + 4-Amino-2-methyl-5-(phosphooxymethyl)pyrimidine <=> ADP + 4-Amino-5-hydroxymethyl-2-methylpyrimidine diphosphate (R04509, EC 2.7.4.7). Catalysed by hydroxymethylpyrimidine/phosphomethylpyrimidine kinase: thiD (V3331_08660).
Step 8: 4-Amino-5-hydroxymethyl-2-methylpyrimidine diphosphate + 2-(2-Carboxy-4-methylthiazol-5-yl)ethyl phosphate <=> Thiamin monophosphate. Reaction R10712.
Step 9: Thiamin monophosphate <=> Thiamin diphosphate. ATP + Thiamin monophosphate <=> ADP + Thiamin diphosphate (R00617, EC 2.7.4.16). Catalysed by thiamine-monophosphate kinase: thiL (V3331_08165).

Reaction sequence 31 (genes listed for only part of it)
Step 1: ADP <=> dADP. Reaction R02017.
Step 2: dADP <=> dATP. ATP + dADP <=> ADP + dATP (R01137, EC 2.7.4.6). Catalysed by nucleoside-diphosphate kinase: ndk.
Step 3: New starting compound: GDP <=> dGDP. Reaction R02019.
Step 4: dGDP <=> dGTP. ATP + dGDP <=> ADP + dGTP (R01857, EC 2.7.4.6). Catalysed by nucleoside-diphosphate kinase: ndk.
Step 5: New starting compound: CDP <=> dCDP. Reaction R02024.
Step 6: dCDP <=> dCTP. ATP + dCDP <=> ADP + dCTP (R02326, EC 2.7.4.6). Catalysed by nucleoside-diphosphate kinase: ndk.
Step 7: New starting compound: UDP <=> dUDP. Reaction R02018.
Step 8: dUDP <=> dUTP. Reaction R02331 (ndk), as in step 2 of reaction sequence 12.

Reaction sequence 32 (genes listed for only part of it)
Step 1: L-Aspartate <=> Iminoaspartate. L-Aspartate + Oxygen <=> Iminoaspartate + Hydrogen peroxide (R00481, EC 1.4.3.16). Catalysed by L-aspartate oxidase: nadB (V3331_05785).
Step 2: Iminoaspartate <=> Quinolinate. Quinolinate + 2 H2O + Orthophosphate <=> Iminoaspartate + Glycerone phosphate (R04292, EC 2.5.1.72). Catalysed by quinolinate synthase: nadA (V3331_03610).
Step 3: Quinolinate <=> Nicotinate D-ribonucleotide. Nicotinate D-ribonucleotide + Diphosphate + CO2 <=> Quinolinate + 5-Phospho-alpha-D-ribose 1-diphosphate (R03348, EC 2.4.2.19). Catalysed by nicotinate-nucleotide pyrophosphorylase (carboxylating): nadC (V3331_04130).
Step 4: Nicotinate D-ribonucleotide <=> Deamino-NAD+. ATP + Nicotinate D-ribonucleotide <=> Diphosphate + Deamino-NAD+ (R03005, EC 2.7.7.18). Catalysed by nicotinate-nucleotide adenylyltransferase: nadD (V3331_02195).
Step 5: Deamino-NAD+ <=> NAD+. Reaction R00189 or R00257.

Reaction sequence 33 (genes listed for only part of it)
Step 1: L-Glutamate <=> N-Acetyl-L-glutamate. Reaction R00259.
Step 2: N-Acetyl-L-glutamate <=> N-Acetyl-L-glutamate 5-phosphate. Reaction R02649.
Step 3: N-Acetyl-L-glutamate 5-phosphate <=> N-Acetyl-L-glutamate 5-semialdehyde. Reaction R03443 (argC), as in step 3 of reaction sequence 16.
Step 4: N-Acetyl-L-glutamate 5-semialdehyde <=> N-Acetylornithine. Reaction R02283 (V3331_04505), as in step 4 of reaction sequence 16.
Step 5: N-Acetylornithine + Carbamoyl phosphate <=> N-Acetyl-L-citrulline. Reaction R07245.
Step 6: N-Acetyl-L-citrulline <=> L-Citrulline. N-Acetyl-L-citrulline + H2O <=> Acetate + L-Citrulline (R09107, EC 3.5.1.16). Catalysed by acetylornithine deacetylase: V3331_13975.
Step 7: L-Citrulline + L-Aspartate <=> N-(L-Arginino)succinate. Reaction R01954.
Step 8: N-(L-Arginino)succinate <=> L-Arginine + Fumarate. N-(L-Arginino)succinate <=> Fumarate + L-Arginine (R01086, EC 4.3.2.1). Catalysed by argininosuccinate lyase: argH (V3331_04510).

Reaction sequence 34 (genes listed for only part of it)
Step 1: D-Fructose 6-phosphate <=> D-Glucosamine 6-phosphate. L-Glutamine + D-Fructose 6-phosphate <=> L-Glutamate + D-Glucosamine 6-phosphate (R00768, EC 2.6.1.16). Catalysed by glutamine---fructose-6-phosphate transaminase (isomerizing): glmS (V3331_02755), glmS (V3331_17415).
Step 2: D-Glucosamine 6-phosphate <=> alpha-D-Glucosamine 1-phosphate. Reaction R02060.
Step 3: alpha-D-Glucosamine 1-phosphate <=> N-Acetyl-alpha-D-glucosamine 1-phosphate. Reaction R05332.
Step 4: N-Acetyl-alpha-D-glucosamine 1-phosphate <=> UDP-N-acetyl-alpha-D-glucosamine. Reaction R00416.
Step 5: UDP-N-acetyl-alpha-D-glucosamine <=> UDP-N-acetyl-3-(1-carboxyvinyl)-D-glucosamine. Phosphoenolpyruvate + UDP-N-acetyl-alpha-D-glucosamine <=> UDP-N-acetyl-3-(1-carboxyvinyl)-D-glucosamine + Orthophosphate (R00660, EC 2.5.1.7). Catalysed by UDP-N-acetylglucosamine 1-carboxyvinyltransferase: murA (V3331_03300).
Step 6: UDP-N-acetyl-3-(1-carboxyvinyl)-D-glucosamine <=> UDP-N-acetylmuramate. UDP-N-acetylmuramate + NAD+ <=> UDP-N-acetyl-3-(1-carboxyvinyl)-D-glucosamine + NADH + H+ (R03191, EC 1.3.1.98). Catalysed by UDP-N-acetylmuramate dehydrogenase: murB (V3331_04005). Alternatively: UDP-N-acetylmuramate + NADP+ <=> UDP-N-acetyl-3-(1-carboxyvinyl)-D-glucosamine + NADPH + H+ (R03192, EC 1.3.1.98). Catalysed by UDP-N-acetylmuramate dehydrogenase: murB.

Reaction sequence 35 (genes listed for only part of it)
Step 1: UMP <=> UDP. ATP + UMP <=> ADP + UDP (R00158, EC 2.7.4.22). Catalysed by uridylate kinase: pyrH (V3331_03210).
Step 2: UDP <=> UTP. ATP + UDP <=> ADP + UTP (R00156, EC 2.7.4.6). Catalysed by nucleoside-diphosphate kinase: ndk.
Step 3: UTP <=> CTP. Reaction R00571 or R00573.
Step 4: CTP <=> CDP. ATP + CDP <=> ADP + CTP (R00570, EC 2.7.4.6). Catalysed by nucleoside-diphosphate kinase: ndk.

Reaction sequence 36 (genes listed for only part of it)
Step 1: GTP <=> (8S)-3',8-Cyclo-7,8-dihydroguanosine 5'-triphosphate. GTP + S-Adenosyl-L-methionine + Reduced acceptor <=> (8S)-3',8-Cyclo-7,8-dihydroguanosine 5'-triphosphate + 5'-Deoxyadenosine + L-Methionine + Acceptor (R09394, EC 4.1.99.22). Catalysed by GTP 3',8-cyclase: moaA (V3331_06985).
Step 2: (8S)-3',8-Cyclo-7,8-dihydroguanosine 5'-triphosphate <=> Precursor Z. (8S)-3',8-Cyclo-7,8-dihydroguanosine 5'-triphosphate + H2O <=> Precursor Z + Diphosphate (R11372, EC 4.6.1.17). Catalysed by cyclic pyranopterin monophosphate synthase: moaC (V3331_02440).
Step 3: Precursor Z <=> Molybdopterin. Precursor Z + 2 Thiocarboxy-[sulfur-carrier protein] <=> Molybdopterin + 2 Sulfur-carrier protein (R09395, EC 2.8.1.12). Catalysed by molybdopterin synthase catalytic subunit: V3331_06990.
Step 4: Molybdopterin <=> Adenylated molybdopterin. Reaction R09726.
Step 5: Adenylated molybdopterin <=> Molybdoenzyme molybdenum cofactor. Reaction R09735.

Reaction sequence 37 (genes listed for only part of it)
Step 1: L-Glutamate + L-Cysteine <=> gamma-L-Glutamyl-L-cysteine. Reaction R00894.
Step 2: New starting compound: L-Histidine <=> Hercynine. L-Histidine + 3 S-Adenosyl-L-methionine + H+ <=> Hercynine + 3 S-Adenosyl-L-homocysteine (R01169, EC 2.1.1.44). Catalysed by L-histidine Nalpha-methyltransferase: egtD (V3331_04475).
Step 3: gamma-L-Glutamyl-L-cysteine + Hercynine <=> gamma-L-Glutamyl-S-(hercyn-2-yl)-L-cysteine S-oxide. Hercynine + gamma-L-Glutamyl-L-cysteine + Oxygen <=> gamma-L-Glutamyl-S-(hercyn-2-yl)-L-cysteine S-oxide + H2O (R11013, EC 1.14.99.50). Catalysed by gamma-glutamyl hercynylcysteine S-oxide synthase: egtB (V3331_04470).
Step 4: gamma-L-Glutamyl-S-(hercyn-2-yl)-L-cysteine S-oxide <=> S-(Hercyn-2-yl)-L-cysteine S-oxide. gamma-L-Glutamyl-S-(hercyn-2-yl)-L-cysteine S-oxide + H2O <=> S-(Hercyn-2-yl)-L-cysteine S-oxide + L-Glutamate (R11021, EC 3.5.1.118). Catalysed by gamma-glutamyl hercynylcysteine S-oxide hydrolase: V3331_04485.
Step 5: S-(Hercyn-2-yl)-L-cysteine S-oxide <=> Ergothioneine. Reaction R11023.

Reaction sequence 38 (genes listed for only part of it)
Step 1: Ammonia <=> L-Glutamine. Reaction R00253.
Step 2: L-Glutamine <=> Carbamoyl phosphate. 2 ATP + L-Glutamine + HCO3- + H2O <=> 2 ADP + Orthophosphate + L-Glutamate + Carbamoyl phosphate (R00575, EC 6.3.5.5). Catalysed by carbamoyl-phosphate synthase large subunit: carB (V3331_09275); carbamoyl-phosphate synthase small subunit: carA (V3331_07020).
Step 3: Carbamoyl phosphate <=> L-Citrulline. Carbamoyl phosphate + L-Ornithine <=> Orthophosphate + L-Citrulline (R01398, EC 2.1.3.3). Catalysed by ornithine carbamoyltransferase: argF (V3331_08740).
Step 4: L-Citrulline <=> N-(L-Arginino)succinate. Reaction R01954.

This pathway is Metabolic pathways - Gaopeijia maritima.
KEGG pathway gmt01100
